One subsystem of Path2Models BMID000000142300, a genome-scale metabolic model of Chlamydia trachomatis A/7249: 10 reactions and 10 genes.
The model assigns no subsystems; reactions are grouped by the KEGG pathway of their KEGG reaction, so a group may be only a fragment of its pathway. Arrows are two-way because the pipeline did not curate directions.

reaction | equation | compartment | EC | gene rule | PMID
ATP:FMN adenylyltransferase | H(+) + ATP + flavin mononucleotide ⇌ diphosphate(3-) + FAD | intracellular | 2.7.7.2 | A7249_00095 or MetaCyc_GJU4_97_MONOMER | -
GTP 7,8-8,9-dihydrolase (diphosphate-forming) | 3 H2O + GTP ⇌ 2 H(+) + diphosphate(3-) + formate + 2,5-diamino-4-hydroxy-6-(5-phosphonatoribosylamino)pyrimidine(3-) | intracellular | 3.5.4.25 | A7249_00783 or MetaCyc_GJU4_772_MONOMER | -
2,5-Diamino-6-hydroxy-4-(5-phosphoribosylamino)-pyrimidine 2-aminohydrolase | H(+) + H2O + 2,5-diamino-4-hydroxy-6-(5-phosphonatoribosylamino)pyrimidine(3-) ⇌ NH4(+) + 5-amino-6-(5-phospho-D-ribosylamino)uracil | intracellular | 3.5.4.26 | A7249_00782 or MetaCyc_GJU4_771_MONOMER | -
5-amino-6-(5-phosphoribitylamino)uracil:NADP+ 1'-oxidoreductase | H(+) + 5-amino-6-(5-phospho-D-ribosylamino)uracil + NADPH ⇌ 5-amino-6-(5-phospho-D-ribitylamino)uracil + NADP(+) | intracellular | 1.1.1.193 | A7249_00782 or MetaCyc_GJU4_771_MONOMER | -
R07280 | 5-amino-6-(D-ribitylamino)uracil + phosphate ⇌ 5-amino-6-(5-phospho-D-ribitylamino)uracil + H2O | intracellular | 3.1.3.- | - | -
D-ribulose 5-phosphate formate-lyase (L-3,4-dihydroxybutan-2-one 4-phosphate-forming) | H(+) + 1-deoxy-L-glycero-tetrulose 4-phosphate + formate ⇌ D-ribulose 5-phosphate(2-) | intracellular | 4.1.99.12 | A7249_00783 or MetaCyc_GJU4_772_MONOMER | -
ATP:riboflavin 5'-phosphotransferase | H(+) + flavin mononucleotide + ADP ⇌ riboflavin + ATP | intracellular | 2.7.1.26 | A7249_00095 or MetaCyc_GJU4_97_MONOMER | -
6,7-Dimethyl-8-(1-D-ribityl)lumazine:6,7-dimethyl-8-(1-D-ribityl)lumazine 2,3-butanediyltransferase | H(+) + riboflavin + 5-amino-6-(D-ribitylamino)uracil ⇌ H(+) + 2 6,7-dimethyl-8-(1-D-ribityl)lumazine | intracellular | 2.5.1.9 | A7249_00432 or MetaCyc_GJU4_427_MONOMER | -
5-amino-6-(D-ribitylamino)uracil butanedionetransferase | H(+) + 6,7-dimethyl-8-(1-D-ribityl)lumazine + 2 H2O + phosphate ⇌ H(+) + 1-deoxy-L-glycero-tetrulose 4-phosphate + 5-amino-6-(D-ribitylamino)uracil | intracellular | 2.5.1.78, 2.5.1.9 | A7249_00784 or MetaCyc_GJU4_773_MONOMER | -
CTP:riboflavin 5'-phosphotransferase | H(+) + CDP + flavin mononucleotide ⇌ riboflavin + CTP(3-) | intracellular | 2.7.1.161 | A7249_00095 | -

Genes: A7249_00783, MetaCyc_GJU4_772_MONOMER, A7249_00095, MetaCyc_GJU4_97_MONOMER, A7249_00782, MetaCyc_GJU4_771_MONOMER, A7249_00784, MetaCyc_GJU4_773_MONOMER, A7249_00432, MetaCyc_GJU4_427_MONOMER

Subsystem: Riboflavin metabolism